Teichoic acid biosynthesis - Lactobacillus amylovorus GRL1118
KEGG pathway lay00552
Organism: Lactobacillus amylovorus GRL1118 (Prokaryotes > Bacteria > Bacilli > Lactobacillus)
Projected from a reference pathway through KEGG orthologs, so not all of it need apply to this organism.
Class: Metabolism > Glycan biosynthesis and metabolism

Reactions
* di-trans,poly-cis-Undecaprenyl diphosphate => di-trans,poly-cis-Undecaprenyl phosphate. di-trans,poly-cis-Undecaprenyl diphosphate + H2O <=> di-trans,poly-cis-Undecaprenyl phosphate + Orthophosphate (R05627, EC 3.6.1.27). Catalysed by undecaprenyl-diphosphatase: LAB52_08115.
* D-Alanine + (DAG)1 (Glc)2 (GlcNAc)1 (Gro)2 (*)1 (P)2 => (Ala)1 (DAG)1 (Glc)2 (GlcNAc)1 (Gro)2 (*)1 (P)2. ATP + D-Alanine + G13185 <=> AMP + Diphosphate + G13186 (R12812, EC 6.1.1.13). Catalysed by D-alanine--poly(phosphoribitol) ligase subunit 1: LAB52_09460; membrane protein involved in D-alanine export: LAB52_09455; D-alanine transfer protein: LAB52_09445; D-alanine--poly(phosphoribitol) ligase subunit 2: LAB52_09450.
* D-Alanine + (DAG)1 (Gal)2 (Glc)1 (Gro)2 (*)1 (P)2 => (Ala)1 (DAG)1 (Gal)2 (Glc)1 (Gro)2 (*)1 (P)2. ATP + D-Alanine + G13192 <=> AMP + Diphosphate + G13193 (R12904, EC 6.1.1.13). Catalysed by D-alanine--poly(phosphoribitol) ligase subunit 1: LAB52_09460; membrane protein involved in D-alanine export: LAB52_09455; D-alanine transfer protein: LAB52_09445; D-alanine--poly(phosphoribitol) ligase subunit 2: LAB52_09450.
* UDP-N-acetyl-D-glucosamine + di-trans,poly-cis-Undecaprenyl phosphate => N-Acetyl-alpha-D-glucosaminyl-diphospho-ditrans,octacis-undecaprenol. UDP-N-acetyl-D-glucosamine + di-trans,poly-cis-Undecaprenyl phosphate <=> N-Acetyl-alpha-D-glucosaminyl-diphospho-ditrans,octacis-undecaprenol + UMP (R12859, EC 2.7.8.33). Catalysed by UDP-GlcNAc:undecaprenyl-phosphate/decaprenyl-phosphate GlcNAc-1-phosphate transferase: LAB52_03295.
* N-Acetyl-alpha-D-glucosaminyl-diphospho-ditrans,octacis-undecaprenol + UDP-N-acetyl-D-mannosamine => N-Acetyl-beta-D-mannosaminyl-(1->4)-N-acetyl-alpha-D-glucosaminyl-diphospho-ditrans,octacis-undecaprenol. UDP-N-acetyl-D-mannosamine + N-Acetyl-alpha-D-glucosaminyl-diphospho-ditrans,octacis-undecaprenol <=> N-Acetyl-beta-D-mannosaminyl-(1->4)-N-acetyl-alpha-D-glucosaminyl-diphospho-ditrans,octacis-undecaprenol + UDP (R06129, EC 2.4.1.187). Catalysed by N-acetylglucosaminyldiphosphoundecaprenol N-acetyl-beta-D-mannosaminyltransferase: LAB52_02645.
* D-Alanine + alpha-Glycosylated WTA => (Ala)1 (Glc)1 (GlcNAc)1 (Gro)2 (ManNAc)1 (*)1 (P)2 (PP-Und)1. ATP + D-Alanine + alpha-Glycosylated WTA <=> AMP + Diphosphate + G13180 (R12863, EC 6.1.1.13). Catalysed by D-alanine--poly(phosphoribitol) ligase subunit 1: LAB52_09460; membrane protein involved in D-alanine export: LAB52_09455; D-alanine transfer protein: LAB52_09445; D-alanine--poly(phosphoribitol) ligase subunit 2: LAB52_09450.
* D-Alanine + beta-Glycosylated WTA => (Ala)1 (Glc)1 (GlcNAc)1 (Gro)1 (ManNAc)1 (Rib-ol)2 (*)1 (P)3 (PP-Und)1. ATP + D-Alanine + beta-Glycosylated WTA <=> AMP + Diphosphate + G13171 (R12867, EC 6.1.1.13). Catalysed by D-alanine--poly(phosphoribitol) ligase subunit 1: LAB52_09460; membrane protein involved in D-alanine export: LAB52_09455; D-alanine transfer protein: LAB52_09445; D-alanine--poly(phosphoribitol) ligase subunit 2: LAB52_09450.
* D-Alanine + alpha-O-GlcNAcylated WTA => (Ala)1 (GlcNAc)2 (Gro)2 (ManNAc)1 (Rib-ol)1 (*)1 (P)3 (PP-Und)1. ATP + D-Alanine + alpha-O-GlcNAcylated WTA <=> AMP + Diphosphate + G13175 (R12871, EC 6.1.1.13). Catalysed by D-alanine--poly(phosphoribitol) ligase subunit 1: LAB52_09460; membrane protein involved in D-alanine export: LAB52_09455; D-alanine transfer protein: LAB52_09445; D-alanine--poly(phosphoribitol) ligase subunit 2: LAB52_09450.
* D-Alanine + beta-O-GlcNAcylated WTA => (Ala)1 (GlcNAc)2 (Gro)2 (ManNAc)1 (Rib-ol)1 (*)1 (P)3 (PP-Und)1. ATP + D-Alanine + beta-O-GlcNAcylated WTA <=> AMP + Diphosphate + G13177 (R12873, EC 6.1.1.13). Catalysed by D-alanine--poly(phosphoribitol) ligase subunit 1: LAB52_09460; membrane protein involved in D-alanine export: LAB52_09455; D-alanine transfer protein: LAB52_09445; D-alanine--poly(phosphoribitol) ligase subunit 2: LAB52_09450.
* D-Alanine + (GlcNAc)2 (Gro)2 (ManNAc)1 (Rib-ol)1 (*)1 (P)3 (PP-Und)1 => (Ala)1 (GlcNAc)2 (Gro)2 (ManNAc)1 (Rib-ol)1 (*)1 (P)3 (PP-Und)1. ATP + D-Alanine + G13178 <=> AMP + Diphosphate + G13179 (R12875, EC 6.1.1.13). Catalysed by D-alanine--poly(phosphoribitol) ligase subunit 1: LAB52_09460; membrane protein involved in D-alanine export: LAB52_09455; D-alanine transfer protein: LAB52_09445; D-alanine--poly(phosphoribitol) ligase subunit 2: LAB52_09450.
* Phosphatidylglycerol + Glc2-DAG => GroP-Glc2DAG. Phosphatidylglycerol + Glc2-DAG <=> 1,2-Diacyl-sn-glycerol + GroP-Glc2DAG (R12900, EC 2.7.8.20). Catalysed by lipoteichoic acid synthase: LAB52_02190, LAB52_03760.
* Phosphatidylglycerol + GroP-Glc2DAG => Polyglycerolphosphate lipoteichoic acid. n Phosphatidylglycerol + GroP-Glc2DAG <=> n 1,2-Diacyl-sn-glycerol + Polyglycerolphosphate lipoteichoic acid (R12901). Catalysed by lipoteichoic acid synthase: LAB52_02190, LAB52_03760.
* UDP-D-glucose + 1,2-Diacyl-sn-glycerol => alpha-Glc-DAG. UDP-D-glucose + 1,2-Diacyl-sn-glycerol <=> UDP + alpha-Glc-DAG (R12902, EC 2.4.1.337). Catalysed by 1,2-diacylglycerol 3-alpha-glucosyltransferase: LAB52_02175, LAB52_05070.
* UDP-D-galactose + alpha-Glc-DAG => GalGlc-DAG. UDP-D-galactose + alpha-Glc-DAG <=> UDP + GalGlc-DAG (R12903, EC 2.4.1.-). Catalysed by 1,2-diacylglycerol-3-alpha-glucose alpha-1,2-galactosyltransferase: LAB52_02180.
* Phosphatidylglycerol + GroP-Gal-Glc-DAG => Polyglycerolphosphate lipoteichoic acid. n Phosphatidylglycerol + GroP-Gal-Glc-DAG <=> n 1,2-Diacyl-sn-glycerol + Polyglycerolphosphate lipoteichoic acid (R12813). Catalysed by lipoteichoic acid synthase: LAB52_02190, LAB52_03760.

Other genes on the map
* LAB52_08700: exopolysaccharide biosynthesis protein [K01005; EC 2.7.8.-]
* LAB52_08795: transcriptional regulator [K01005; EC 2.7.8.-]
* LAB52_00975: transcriptional regulator [K01005; EC 2.7.8.-]
